One subsystem of KBase model GCF_001636015.1, a genome-scale metabolic model of Moraxella ovis: 12 reactions and 7 genes.
The model file names no subsystems; reactions are grouped by the subsystem or pathway that their identifiers have in BiGG, VMH, KEGG or MetaCyc, so a group may be only a fragment of its pathway.

- NADPH + H+ + 1-Hydroxy-2-methyl-2-butenyl 4-diphosphate => H2O + NADP + DMAPP in the cytosol. dimethyallyl diphosphate:NADP+ oxidoreductase (EC 1.17.1.2), encoded by MOVS_RS03610. KEGG R07219.
- Isopentenyldiphosphate + DMAPP => PPi + H+ + Geranyldiphosphate in the cytosol. Dimethylallyl-diphosphate:isopentenyl-diphosphate (EC 2.5.1.1), encoded by MOVS_RS01855. KEGG R01658.
- Isopentenyldiphosphate + Geranyldiphosphate => PPi + H+ + Farnesyldiphosphate in the cytosol. Geranyl-diphosphate:isopentenyl-diphosphate geranyltrans-transferase (EC 2.5.1.10), encoded by MOVS_RS01855. KEGG R02003.
- 8 Isopentenyldiphosphate + Farnesyldiphosphate <=> 8 PPi + 8 H+ + Bactoprenyl diphosphate in the cytosol. Undecaprenyl diphosphate synthase (EC 2.5.1.31), encoded by MOVS_RS04135.
- 3 Isopentenyldiphosphate + Farnesyldiphosphate => 3 PPi + 3 H+ + all-trans-Hexaprenyl diphosphate in the cytosol. (2E,6E)-farnesyl-diphosphate:isopentenyl-diphosphate farnesyltranstransferase (adding 3 isopentenyl units) (EC 2.5.1.83), no gene assigned. KEGG R09245.
- NADP + 2-C-methyl-D-erythritol4-phosphate <=> NADPH + H+ + 1-deoxy-D-xylulose5-phosphate in the cytosol. 1-Deoxy-D-xylulose-5-phosphate isomeroreductase (EC 1.1.1.267), encoded by MOVS_RS04145. KEGG R05688.
- NADH + H+ + 1-Hydroxy-2-methyl-2-butenyl 4-diphosphate => H2O + NAD + DMAPP in the cytosol. 1-hydroxy-2-methyl-2-(E)-butenyl 4-diphosphate reductase (dmpp) (EC 1.17.1.2), encoded by MOVS_RS03610. KEGG R08210.
- NADH + H+ + 1-Hydroxy-2-methyl-2-butenyl 4-diphosphate => H2O + NAD + Isopentenyldiphosphate in the cytosol. isopentenyl-diphosphate:NAD+ oxidoreductase (EC 1.17.1.2), encoded by MOVS_RS03610. KEGG R08209.
- CTP + 2-C-methyl-D-erythritol4-phosphate <=> PPi + 4--cytidine5-diphospho-2-C-methyl-D-erythritol in the cytosol. CTP: 2-C-Methyl-D-erythritol 4-phosphate cytidylyltransferase (EC 2.7.7.60), encoded by MOVS_RS03165. KEGG R05633.
- ATP + 4--cytidine5-diphospho-2-C-methyl-D-erythritol <=> ADP + H+ + 2-phospho-4--cytidine5-diphospho-2-C-methyl-D-erythritol in the cytosol. ATP:4-(Cytidine 5'-diphospho)-2-C-methyl-D-erythritol 2-phosphotransferase (EC 2.7.1.148), encoded by MOVS_RS01175. KEGG R05634.
- 2-phospho-4--cytidine5-diphospho-2-C-methyl-D-erythritol <=> CMP + 2-C-methyl-D-erythritol2-4-cyclodiphosphate in the cytosol. 2-Phospho-4-(cytidine 5'-diphospho)-2-C-methyl-D-erythritol CMP-lyase (cyclizing) (EC 4.6.1.12), encoded by MOVS_RS04390. KEGG R05637.
- NADPH + H+ + 1-Hydroxy-2-methyl-2-butenyl 4-diphosphate => H2O + NADP + Isopentenyldiphosphate in the cytosol. isopentenyl-diphosphate:NAD(P)+ oxidoreductase (EC 1.17.1.2), encoded by MOVS_RS03610. KEGG R05884.

Genes: MOVS_RS03610, MOVS_RS04145, MOVS_RS04390, MOVS_RS01175, MOVS_RS03165, MOVS_RS01855, MOVS_RS04135

Subsystem: Terpenoid backbone biosynthesis